Tyrosine metabolism in Streptococcus pneumoniae 23F
Subsystem of AGORA2 Streptococcus pneumoniae 23F, a genome-scale metabolic model of Streptococcus pneumoniae 23F, version 2.01. It holds 3 reactions and 4 genes.

reaction | equation | compartment | EC | gene rule | PMID
prephenate dehydrogenase | NAD+ + Prephenate -> 3-(4-hydroxyphenyl)pyruvate + CO2 + NADH | cytosol | 1.3.1.12 | 216600.3.1121_15.peg | -
Tyrosine Transaminase | 2-Oxoglutarate + L-tyrosine <-> 3-(4-hydroxyphenyl)pyruvate + L-glutamate | cytosol | 2.6.1.1, 2.6.1.5, 2.6.1.57, 2.6.1.9 | 216600.3.1262_21.peg or 216600.3.34_18.peg | -
PrephenateNADP+ oxidoreductase(decarboxylating) | NADP+ + Prephenate -> 3-(4-hydroxyphenyl)pyruvate + CO2 + NADPH | cytosol | 1.3.1.13 | Streptococcus_pneumoniae_23F__.RAST.CDS.1407 | -

Genes: 216600.3.1121_15.peg, Streptococcus_pneumoniae_23F__.RAST.CDS.1407, 216600.3.1262_21.peg, 216600.3.34_18.peg